One subsystem of Roseburia_intestinalis_M50/1_SEED_model (LuisSoares/MMinte), a genome-scale metabolic model of Roseburia intestinalis M50/1: 3 reactions and 3 genes.
The model file names no subsystems; reactions are grouped by the subsystem or pathway that their identifiers have in BiGG, VMH, KEGG or MetaCyc, so a group may be only a fragment of its pathway.

1. (S)-3-Hydroxybutanoyl-CoA:NAD+ oxidoreductase, EC 1.1.1.211, 1.1.1.35
   NAD + (S)-3-Hydroxybutyryl-CoA <=> NADH + H+ + Acetoacetyl-CoA  (cytosol_0)
   Genes: (unknown gene and RefSeq.657315.3.FP929049.CDS.3079800.3080672.fwd) or RefSeq.657315.3.FP929049.CDS.3079800.3080672.fwd

2. Acetyl-CoA:acetyl-CoA C-acetyltransferase, EC 2.3.1.9
   2 Acetyl-CoA <=> CoA + Acetoacetyl-CoA  (cytosol_0)
   Genes: fig|657315.3.peg.210 or fig|657315.3.peg.210

3. primary_alcohol:NAD+ oxidoreductase, EC 1.1.1.1, 1.1.1.71
   NAD + 1-Alcohol <=> NADH + H+ + RCHO  (cytosol_0)
   Genes: fig|657315.3.peg.1057

Subsystem: Fatty Acid Degradation